One subsystem of R_reduced_model_CF_ZeLa_P4_Bio145 (LewisLabUCSD/iCHO3K), a genome-scale metabolic model of an organism or community that the file does not name: 1853 reactions and 342 genes (part 10 of 11).

1467. 3-mercaptolactate-cysteine disulfide transport, extracellular
   3-mercaptolactate-cysteine disulfide [cytosol] => 3-mercaptolactate-cysteine disulfide [extracellular space]

1468. Facilitated Diffusion Through Uniport Oct1 into Extracellular Space
   n-methylhistamine [cytosol] <=> n(tele)-methylhistaminium [extracellular space]

1469. Methylglyoxal transport (cytosol to extracellular)
   methylglyoxal [cytosol] => methylglyoxal [extracellular space]

1470. Nicotinate Transport by Smct1
   sodium [extracellular space] + nicotinate [extracellular space] <=> sodium [cytosol] + nicotinate [cytosol]
   Genes: Slc5a8

1471. sodium transport (uniport)
   sodium [extracellular space] <=> sodium [cytosol]
   Genes: Slc5a1 or Slc5a5

1472. sodium proton antiporter (H:NA is 1:1)
   H+ [extracellular space] + sodium [cytosol] <=> H+ [cytosol] + sodium [extracellular space]
   Genes: Slc9a1 or Slc9a2 or Slc9a3 or Slc9a4 or Slc9a5 or Slc9a6 or Slc9a7 or Slc9a8 or Slc9a9

1473. sodium/ammonium proton antiporter
   ammonium [extracellular space] + sodium [cytosol] <=> ammonium [cytosol] + sodium [extracellular space]
   Genes: Slc9a1 or Slc9a2 or Slc9a3 or Slc9a4

1474. ammonia transport via proton antiport
   ammonium [cytosol] + H+ [extracellular space] <=> H+ [cytosol] + ammonium [extracellular space]
   Genes: Slc9a3

1475. ammonia transport via permease
   ammonium [cytosol] <=> ammonium [extracellular space]
   Genes: Rhbg or Rhcg

1476. NODe
   nitric oxide [cytosol] <=> nitric oxide [extracellular space]

1477. xenobiotic transport
   naphthalene [extracellular space] <=> naphthalene [cytosol]
   Genes: Abcb1

1478. norepinephrine sulfate transport (diffusion)
   sulfate derivative of norepinephrine [cytosol] => sulfate derivative of norepinephrine [extracellular space]

1479. superoxide anion transport via diffusion (extracellular)
   superoxide anion [cytosol] <=> superoxide anion [extracellular space]

1480. o2 transport (diffusion)
   o2 [extracellular space] <=> o2 [cytosol]

1481. oagd3 hs transport
   9-o-acetylated gd3 [cytosol] <=> 9-o-acetylated gd3 [extracellular space]

1482. oagt3 hs transport
   9-o-acetylated gt3 [cytosol] <=> 9-o-acetylated gt3 [extracellular space]

1483. Octanoate transport via diffusion
   octanoate (n-c8:0) [extracellular space] <=> octanoate (n-c8:0) [cytosol]

1484. Transport of L-Oleoylcarnitine
   sodium [cytosol] + octadecenoyl carnitine [cytosol] => sodium [extracellular space] + l-oleoylcarnitine [extracellular space]
   Genes: LOC100755796

1485. xenobiotic transport
   naphthalene epoxide [extracellular space] <=> naphthalene epoxide [cytosol]
   Genes: Abcb1

1486. Transport of O-Propanoylcarnitine
   sodium [cytosol] + propionyl-carnitine [cytosol] => sodium [extracellular space] + o-propanoylcarnitine [extracellular space]
   Genes: LOC100755796

1487. phosphatidylcholine transporter
   atp c10h12n5o13p3 [cytosol] + h2o [cytosol] + phosphatidylcholine [cytosol] => H+ [cytosol] + phosphate [cytosol] + adp c10h12n5o10p2 [cytosol] + phosphatidylcholine [extracellular space]
   Genes: Abcb4

1488. phosphatidylethanolamine flippase
   atp c10h12n5o13p3 [cytosol] + h2o [cytosol] + phosphatidylethanolamine [extracellular space] => H+ [cytosol] + phosphate [cytosol] + adp c10h12n5o10p2 [cytosol] + phosphatidylethanolamine [cytosol]
   Genes: (Atp8a2 and Tmem30a) or (Atp8b1 and Tmem30a) or (Atp8a1 and Tmem30a) or (Atp8b1 and Tmem30b) or (Atp8a1 and Tmem30b)

1489. phosphatidylethanolamine transport
   phosphatidylethanolamine [extracellular space] <=> phosphatidylethanolamine [cytosol]

1490. xenobiotic transport
   perillyl alcohol [extracellular space] <=> perillyl alcohol [cytosol]
   Genes: Abcb1

1491. PHEACGLN extracellular transport via diffusion
   alpha-n-phenylacetyl-l-glutamine [cytosol] <=> alpha-n-phenylacetyl-l-glutamine [extracellular space]

1492. Secretion of Phenylacetylglycine
   phenylacetylglycine [cytosol] => phenylacetylglycine [extracellular space]
   Genes: Slc16a5

1493. Transport of PheLeu, Extracellular
   H+ [extracellular space] + phenylalanyl-leucine [extracellular space] <=> H+ [cytosol] + phenylalanyl-leucine [cytosol]
   Genes: Slc15a1 or Slc15a2

1494. Transport of Phenylpyruvate via Proton Symport
   H+ [extracellular space] + keto-phenylpyruvate [extracellular space] <=> H+ [cytosol] + phenylpyruvate [cytosol]
   Genes: Slc16a1 or Slc16a7 or Slc16a3

1495. Phylloquinone transport
   atp c10h12n5o13p3 [cytosol] + h2o [cytosol] + Phytonadione; Vitamin K [extracellular space] => H+ [cytosol] + phosphate [cytosol] + adp c10h12n5o10p2 [cytosol] + Phytonadione; Vitamin K [cytosol]

1496. fatty acid transport via diffusion
   phytanic acid [extracellular space] <=> phytanic acid [cytosol]

1497. phosphate transport in/out via three Na+ symporter
   3 sodium [extracellular space] + phosphate [extracellular space] <=> phosphate [cytosol] + 3 sodium [cytosol]
   Genes: Slc17a4 or Slc17a3 or Slc17a2 or Slc17a1 or Slc34a1 or Slc34a2

1498. phosphate transport in/out via Na+ symporter
   1.5 sodium [extracellular space] + phosphate [extracellular space] <=> phosphate [cytosol] + 1.5 sodium [cytosol]
   Genes: Slc20a1 or Slc20a2

1499. phosphate transport in/out via two Na+ symporter
   2 sodium [extracellular space] + phosphate [extracellular space] <=> phosphate [cytosol] + 2 sodium [cytosol]
   Genes: Slc34a3 or Slc20a2 or Slc20a1

1500. (R)-Pantetheine Amidohydrolase, EC 3.5.1.92
   h2o + pantetheine => cysteamine + (r)-pantothenate  (extracellular space)

1501. Cysteamine:Oxygen Oxidoreductase, Extracellular, EC 1.13.11.19
   o2 + cysteamine => H+ + hypotaurine; 2-aminoethanesulfinic acid  (extracellular space)

1502. HMR_9607
   2 sodium [extracellular space] + (r)-pantothenate [extracellular space] => 2 sodium [cytosol] + (r)-pantothenate [cytosol]
   Genes: Slc5a6

1503. Transport of (R)-Pantothenate
   (r)-pantothenate [extracellular space] <=> (r)-pantothenate [cytosol]

1504. Active transport
   sodium [extracellular space] + (r)-pantothenate [extracellular space] <=> sodium [cytosol] + (r)-pantothenate [cytosol]

1505. Pantothenate sodium symporter II
   atp c10h12n5o13p3 [cytosol] + h2o [cytosol] + 2 sodium [extracellular space] + (r)-pantothenate [extracellular space] => H+ [cytosol] + phosphate [cytosol] + adp c10h12n5o10p2 [cytosol] + 2 sodium [cytosol] + (r)-pantothenate [cytosol]
   Genes: Slc5a6

1506. Transport by ABCg2 into Extracellular Space
   atp c10h12n5o13p3 [cytosol] + h2o [cytosol] + protoporphyrin [cytosol] => H+ [cytosol] + phosphate [cytosol] + adp c10h12n5o10p2 [cytosol] + protoporphyrin [extracellular space]
   Genes: Abcg2

1507. Transport of Pregnenolone Sulfate, Extracellular
   atp c10h12n5o13p3 [cytosol] + h2o [cytosol] + pregnenolone sulfate [cytosol] => H+ [cytosol] + phosphate [cytosol] + adp c10h12n5o10p2 [cytosol] + pregnenolone sulfate [extracellular space]
   Genes: Abcb1

1508. Transport of Pregnenolone, Extracellular
   atp c10h12n5o13p3 [cytosol] + h2o [cytosol] + pregnenolone [cytosol] => H+ [cytosol] + phosphate [cytosol] + adp c10h12n5o10p2 [cytosol] + pregnenolone [extracellular space]
   Genes: Abcb1

1509. Progesterone transport
   prgstrn c [extracellular space] <=> prgstrn c [cytosol]

1510. Organic anion transporter 5 Utilized transport
   prostaglandin a1 [extracellular space] <=> prostaglandin a1 [cytosol]
   Genes: LOC100758921

1511. Organic anion transporter 5 Utilized transport
   prostaglandin c1 [extracellular space] <=> prostaglandin c1 [cytosol]
   Genes: LOC100758921

1512. Phosphopantetheine Adenylyltransferase, Extracellular, EC 2.7.7.3
   H+ + atp c10h12n5o13p3 + pantetheine 4'-phosphate => dephospho-coa + diphosphate  (extracellular space)

1513. pyridoxamine transport via diffusion
   pyridoxamine [extracellular space] <=> pyridoxamine [cytosol]

1514. pyridoxine transport via diffusion
   pyridoxine [extracellular space] <=> pyridoxine [cytosol]

1515. Pyridoxal transport
   pyridoxal [extracellular space] <=> pyridoxal [cytosol]

1516. transport of ubiquinol into lymph
   ubiquinol-10 [cytosol] <=> ubiquinol-10 [extracellular space]

1517. ribitol transport via passive diffusion
   ribitol [cytosol] => ribitol [extracellular space]

1518. Vitamin Transport by ABCa4
   atp c10h12n5o13p3 [cytosol] + h2o [cytosol] + all-trans-retinal [extracellular space] => H+ [cytosol] + phosphate [cytosol] + adp c10h12n5o10p2 [cytosol] + all-trans-retinal [cytosol]
   Genes: LOC100767638

1519. fatty acid retinol efflux
   fatty acid retinol [cytosol] => fatty acid retinol [extracellular space]

1520. fatty acid retinol efflux (9-cis)
   fatty acid 9-cis-retinol [cytosol] => fatty acid 9-cis-retinol [extracellular space]

1521. fatty acid retinol efflux (11-cis)
   fatty acid 11-cis-retinol [cytosol] => fatty acid 11-cis-retinol [extracellular space]

1522. retinoyl glucuronide efflux
   Retinoyl beta-glucuronide [cytosol] => Retinoyl beta-glucuronide [extracellular space]

1523. Retinol transport via faciliated diffusion
   all-trans-retinol [extracellular space] => all-trans-retinol [cytosol]
   Genes: (Rbp4 and Stra6 and Rbp1) or (Rbp4 and Stra6 and Rbp2)

1524. ribose transport via diffusion
   d-ribose [extracellular space] <=> d-ribose [cytosol]

1525. ribose transport in via proton symporter
   H+ [extracellular space] + d-ribose [extracellular space] => H+ [cytosol] + d-ribose [cytosol]

1526. RTOTAL2 transport
   r total 2 position [extracellular space] <=> r total 2 position [cytosol]

1527. RTOTAL3 transport
   r total 3 position [extracellular space] <=> r total 3 position [cytosol]

1528. Sarcosine transport (extracellular to cytosol)
   sarcosine c3h7no2 [extracellular space] => sarcosine c3h7no2 [cytosol]

1529. D-sorbitol transport, extracellular
   Sorbitol [cytosol] <=> Sorbitol [extracellular space]

1530. Exit of sulfocysteine into extra-cellular space
   s-sulfo-l-cysteine [cytosol] <=> s-sulfo-l-cysteine [extracellular space]

1531. sphingosylphosphorylcholine transport (diffusion)
   sphingosylphosphorylcholine [cytosol] <=> sphingosylphosphorylcholine [extracellular space]

1532. sph1p transport
   sphinganine 1 phosphate c18h39no5p [cytosol] <=> sphinganine 1 phosphate c18h39no5p [extracellular space]

1533. Export Mediated by ATP Binding Cassette (ABC) Transporters
   atp c10h12n5o13p3 [cytosol] + h2o [cytosol] + sphingosine 1-phosphate [cytosol] => H+ [cytosol] + phosphate [cytosol] + adp c10h12n5o10p2 [cytosol] + sphingosine 1-phosphate [extracellular space]
   Genes: Abcc1 or Abca1

1534. sphingosine-1-phosphate transport
   sphingosine 1-phosphate [cytosol] <=> sphingosine 1-phosphate [extracellular space]
   Genes: Spns1 or Spns2 or Spns3

1535. SPMTDe transport
   spermidine [extracellular space] <=> spermidine [cytosol]

1536. absorption for spermine across the basolateral side
   spermine c10h30n4 [extracellular space] <=> spermine c10h30n4 [cytosol]
   Genes: Slc22a1

1537. Transport of O-Octadecanoyl-R-Carnitine
   sodium [cytosol] + stearoylcarnitine [cytosol] => sodium [extracellular space] + o-octadecanoyl-r-carnitine [extracellular space]
   Genes: LOC100755796

1538. Transport of Suberyl-Glycine
   suberyl-glycine [cytosol] => suberyl-glycine [extracellular space]

1539. HMR_4938
   3 sodium [extracellular space] + succinate [extracellular space] => succinate [cytosol] + 3 sodium [cytosol]
   Genes: Slc13a3

1540. SameRxns048
   2-amino-4-hydroxy-6-(erythro-1,2,3-trihydroxypropyl)dihydropteridine triphosphate [cytosol] <=> 2-amino-4-hydroxy-6-(erythro-1,2,3-trihydroxypropyl)dihydropteridine triphosphate [extracellular space]

1541. SameRxns050
   hypothiocyanite [cytosol] <=> hypothiocyanite [extracellular space]

1542. SameRxns062
   n-acetyl-seryl-aspartyl-lysyl-proline [cytosol] <=> n-acetyl-seryl-aspartyl-lysyl-proline [extracellular space]

1543. SameRxns063
   lysyl-proline [cytosol] <=> lysyl-proline [extracellular space]

1544. SameRxns064
   n-acetyl-seryl-aspartate [cytosol] <=> n-acetyl-seryl-aspartate [extracellular space]

1545. SameRxns066
   kinetensin 1-7 [cytosol] <=> kinetensin 1-7 [extracellular space]

1546. SameRxns068
   kinetensin 1-8 [cytosol] <=> kinetensin 1-8 [extracellular space]

1547. SameRxns069
   hypochlorous acid [cytosol] <=> hypochlorous acid [extracellular space]

1548. SameRxns075
   beta-casomorphin [cytosol] <=> beta-casomorphin [extracellular space]

1549. SameRxns076
   beta-casomorphin (1-6) [cytosol] <=> beta-casomorphin (1-6) [extracellular space]

1550. SameRxns077
   neocasomorphin [cytosol] <=> neocasomorphin [extracellular space]

1551. SameRxns078
   neocasomorphin (1-5) [cytosol] <=> neocasomorphin (1-5) [extracellular space]

1552. SameRxns079
   apelin-13 [cytosol] <=> apelin-13 [extracellular space]

1553. SameRxns080
   apelin (1-12) [cytosol] <=> apelin (1-12) [extracellular space]

1554. SameRxns081
   2',3'-cyclic ump(1-) [cytosol] <=> 2',3'-cyclic ump [extracellular space]

1555. SameRxns082
   3'-ump(2-) [cytosol] <=> 3 ump c9h11n2o9p [extracellular space]

1556. SameRxns083
   neuromedin n [cytosol] <=> neuromedin n [extracellular space]

1557. SameRxns084
   neuromedin n (1-4) [cytosol] <=> neuromedin n (1-4) [extracellular space]

1558. SameRxns087
   adpribose 2'-phosphate [cytosol] <=> adpribose 2'-phosphate [extracellular space]

1559. SameRxns095
   imp c10h11n4o8p [cytosol] <=> imp c10h11n4o8p [extracellular space]

1560. SameRxns117
   alloxan [cytosol] <=> alloxan [extracellular space]

1561. SameRxns125
   trehalose [extracellular space] <=> trehalose [cytosol]

1562. SameRxns126
   maltononaose [cytosol] <=> maltononaose [extracellular space]

1563. SameRxns127
   maltodecaose [cytosol] <=> maltodecaose [extracellular space]

1564. SameRxns138
   spermine dialdehyde [cytosol] <=> spermine dialdehyde [extracellular space]

1565. SameRxns139
   spermidine dialdehyde [cytosol] <=> spermidine dialdehyde [extracellular space]

1566. SameRxns143
   gama-l-glutamyl-l-alanine [cytosol] <=> 5 l glutamyl l alanine c8h13n2o5 [extracellular space]

1567. D-tagatose uptake via diffusion
   d-tagatose [extracellular space] => d-tagatose [cytosol]

1568. triacylglycerol transport
   triglyceride [extracellular space] <=> triglyceride [cytosol]

1569. xenobiotic transport
   paclitaxel [extracellular space] <=> paclitaxel [cytosol]

1570. Thiocyanate transport via diffusion (cytosol to extracellular)
   thiocyanate [cytosol] => thiocyanate [extracellular space]

1571. Transport of 3Alpha, 7Alpha, 12Alpha-Trihydroxy-5Beta-Cholestanoate, Active Transport
   atp c10h12n5o13p3 [cytosol] + h2o [cytosol] + 3alpha,7alpha,12alpha-trihydroxy-5beta-cholestanoate [cytosol] => H+ [cytosol] + phosphate [cytosol] + adp c10h12n5o10p2 [cytosol] + 3alpha,7alpha,12alpha-trihydroxy-5beta-cholestanoate [extracellular space]
   Genes: Abcc3 or Abcb11

1572. Transport of 3Alpha, 7Alpha, 12Alpha-Trihydroxy-5Beta-Cholestanoate, Sodium Symport
   sodium [cytosol] + 3alpha,7alpha,12alpha-trihydroxy-5beta-cholestanoate [cytosol] <=> sodium [extracellular space] + 3alpha,7alpha,12alpha-trihydroxy-5beta-cholestanoate [extracellular space]
   Genes: Slc10a1 or Slc10a2 or Slc10a7 or Slc10a4 or Slc10a5

1573. Transport of 7Z, 10Z-Hexadecadienoic Acid into Extracellular Space
   atp c10h12n5o13p3 [cytosol] + h2o [cytosol] + 7z,10z-hexadecadienoic acid [cytosol] => H+ [cytosol] + phosphate [cytosol] + adp c10h12n5o10p2 [cytosol] + 7z,10z-hexadecadienoic acid [extracellular space]

1574. Thymidine Transport in via Proton Symport Reversible
   H+ [extracellular space] + thymidine c10h14n2o5 [extracellular space] <=> H+ [cytosol] + thymidine c10h14n2o5 [cytosol]
   Genes: LOC100758335

1575. thymd transport
   thymidine c10h14n2o5 [extracellular space] <=> thymidine c10h14n2o5 [cytosol]
   Genes: Slc29a2 or LOC100754792

1576. thymidine transport in via sodium symport
   sodium [extracellular space] + thymidine c10h14n2o5 [extracellular space] => sodium [cytosol] + thymidine c10h14n2o5 [cytosol]
   Genes: LOC100751684 or Slc28a2 or LOC100758335

1577. thymidine transport (1:2 Na/Thymd cotransport)
   2 sodium [extracellular space] + thymidine c10h14n2o5 [extracellular space] => 2 sodium [cytosol] + thymidine c10h14n2o5 [cytosol]
   Genes: LOC100758335

1578. Thiamine transport in via proton antiport
   H+ [cytosol] + thiamin [extracellular space] <=> H+ [extracellular space] + thiamin [cytosol]
   Genes: LOC100757463 or Slc19a2

1579. thymine reversible transport via facilated diffusion
   thymine c5h6n2o2 [extracellular space] <=> thymine c5h6n2o2 [cytosol]
   Genes: Slc29a2 or LOC100754792

1580. Transport of thyroxine sulfate
   thyroxine sulfate [cytosol] => thyroxine sulfate [extracellular space]

1581. xenobiotic transport
   tolbutamide c [extracellular space] <=> tolbutamide c [cytosol]
   Genes: Abcb1

1582. Triiodothyronine sulfate transport (diffusion)
   triiodothyronine sulfate [cytosol] => triiodothyronine sulfate [extracellular space]

1583. Tryptaminium Transport, Cytosol
   H+ [cytosol] + tryptamine cytosol [cytosol] <=> H+ [extracellular space] + tryptamine cytosol [extracellular space]
   Genes: Slc29a4

1584. glucuronidated compound transport
   atp c10h12n5o13p3 [cytosol] + h2o [cytosol] + testosterone 3-glucosiduronic acid [cytosol] => H+ [cytosol] + phosphate [cytosol] + adp c10h12n5o10p2 [cytosol] + testosterone 3-glucosiduronic acid [extracellular space]
   Genes: Abcc1 or Abcc10

1585. sulfonated testosterone transport
   tststerones c [cytosol] <=> tststerones c [extracellular space]

1586. Testosterone transport
   tststerone c [extracellular space] <=> tststerone c [cytosol]

1587. thiosulfate transport via sodium symport
   3 sodium [extracellular space] + thiosulfate [extracellular space] <=> 3 sodium [cytosol] + thiosulfate [cytosol]
   Genes: Slc13a1

1588. thromboxane A2 transport
   thromboxane a2 [extracellular space] <=> thromboxane a2 [cytosol]

1589. Tyramine O-sulfate transport (diffusion)
   tyramine o-sulfate [cytosol] => tyramine o-sulfate [extracellular space]

1590. Tyraminium Transport, Cytosol
   tyramine [cytosol] <=> tyramine [extracellular space]
   Genes: Slc22a1 or Slc22a2 or Slc22a3

1591. Tyraminium Proton Symport, Cytosol
   H+ [cytosol] + tyramine [cytosol] <=> H+ [extracellular space] + tyramine [extracellular space]
   Genes: Slc29a4

1592. uracil transport via facilated diffusion
   uracil [extracellular space] <=> uracil [cytosol]
   Genes: Slc29a2 or LOC100754792

1593. Urea transport via facilitate diffusion
   urea ch4n2o [extracellular space] <=> urea ch4n2o [cytosol]
   Genes: LOC100773795 or LOC100774089 or Slc5a5 or Slc5a1 or Aqp8 or Aqp9 or Aqp10 or Aqp7 or Aqp3 or LOC113833667

1594. urea, water cotransport
   h2o [extracellular space] + urea ch4n2o [extracellular space] <=> h2o [cytosol] + urea ch4n2o [cytosol]
   Genes: Slc5a1

1595. uridine facilated transport in cytosol
   uridine [extracellular space] <=> uridine [cytosol]
   Genes: Slc29a2 or LOC100754792

1596. Uridine Transport in via Proton Symport Reversible
   H+ [extracellular space] + uridine [extracellular space] <=> H+ [cytosol] + uridine [cytosol]
   Genes: LOC100758335

1597. uridine transport in via sodium symport
   sodium [extracellular space] + uridine [extracellular space] => sodium [cytosol] + uridine [cytosol]
   Genes: LOC100751684 or Slc28a2 or LOC100758335

1598. uridine transport in via sodium symport (1:2)
   2 sodium [extracellular space] + uridine [extracellular space] => 2 sodium [cytosol] + uridine [cytosol]
   Genes: LOC100758335

1599. Transport of ValArgGly, Extracellular
   H+ [extracellular space] + valyl-arginyl-glycine [extracellular space] <=> H+ [cytosol] + valyl-arginyl-glycine [cytosol]
   Genes: Slc15a1 or Slc15a2

1600. Transport of ValLystyr, Extracellular
   H+ [extracellular space] + valyl-lysyl-tyrosine [extracellular space] <=> H+ [cytosol] + valyl-lysyl-tyrosine [cytosol]
   Genes: Slc15a1 or Slc15a2

1601. Transport of ValTrpVal, Extracellular
   H+ [extracellular space] + valyl-tryptophanyl-valine [extracellular space] <=> H+ [cytosol] + valyl-tryptophanyl-valine [cytosol]
   Genes: Slc15a1 or Slc15a2

1602. Transport of ValVal, Extracellular
   H+ [extracellular space] + valyl-valine [extracellular space] <=> H+ [cytosol] + valyl-valine [cytosol]
   Genes: Slc15a1 or Slc15a2

1603. xenobiotic transport
   omega hydroxy dodecanoate (n-c12:0) [extracellular space] <=> omega hydroxy dodecanoate (n-c12:0) [cytosol]

1604. xenobiotic transport
   omega hydroxy hexadecanoate (n-c16:0) [extracellular space] <=> omega hydroxy hexadecanoate (n-c16:0) [cytosol]

1605. omega hydroxy testosterone transport
   w hydroxy testosterone; 19-hydroxytestosterone [cytosol] <=> w hydroxy testosterone; 19-hydroxytestosterone [extracellular space]

1606. xenobiotic transport
   omega hydroxy tetradecanoate (n-c14:0) [extracellular space] <=> omega hydroxy tetradecanoate (n-c14:0) [cytosol]

1607. Transport of 5Beta-Cholestane-3Alpha, 7Alpha, 26-Triol, Active Transport
   atp c10h12n5o13p3 [cytosol] + h2o [cytosol] + 3alpha,7alpha,26-trihydroxy-5beta-cholestane [cytosol] => H+ [cytosol] + phosphate [cytosol] + adp c10h12n5o10p2 [cytosol] + 5beta-cholestane-3alpha,7alpha,26-triol [extracellular space]
   Genes: Abcb11 or Abcc3 or Abcc2

1608. Transport of 5Beta-Cholestane-3Alpha, 7Alpha, 26-Triol, Sodium Symport
   sodium [cytosol] + 3alpha,7alpha,26-trihydroxy-5beta-cholestane [cytosol] <=> sodium [extracellular space] + 5beta-cholestane-3alpha,7alpha,26-triol [extracellular space]
   Genes: Slc10a1

1609. Transport of 7Alpha-Hydroxycholest-4-En-3-One, Active Transport
   atp c10h12n5o13p3 [cytosol] + h2o [cytosol] + 7alpha-hydroxycholest-4-en-3-one [cytosol] => H+ [cytosol] + phosphate [cytosol] + adp c10h12n5o10p2 [cytosol] + 7alpha-hydroxycholest-4-en-3-one [extracellular space]
   Genes: Abcb11 or Abcc3 or Abcc2

1610. Transport of 7Alpha-Hydroxycholest-4-En-3-One, Sodium Symport
   sodium [cytosol] + 7alpha-hydroxycholest-4-en-3-one [cytosol] <=> sodium [extracellular space] + 7alpha-hydroxycholest-4-en-3-one [extracellular space]
   Genes: Slc10a1

1611. Transport of 7Alpha, 12Alpha-Dihydroxycholest-4-En-3-One, Active Transport
   atp c10h12n5o13p3 [cytosol] + h2o [cytosol] + 7alpha,12alpha-dihydroxycholest-4-en-3-one [cytosol] => H+ [cytosol] + phosphate [cytosol] + adp c10h12n5o10p2 [cytosol] + 7alpha,12alpha-dihydroxycholest-4-en-3-one [extracellular space]
   Genes: Abcb11 or Abcc3 or Abcc2

1612. Transport of 1-Gamma-Linolenoyl-Cholesterol, Cholesterol-Ester (18:3, Delta 6, 9, 12)
   1-gamma-linolenoyl-cholesterol, cholesterol-ester (18:3, delta 6, 9, 12) [extracellular space] <=> 1-gamma-linolenoyl-cholesterol, cholesterol-ester (18:3, delta 6, 9, 12) [cytosol]

1613. Transport of 1-Timnodnoyl-Cholesterol, Cholesterol-Ester (20:5, Delta 5, 8, 11, 14, 17)
   1-timnodnoyl-cholesterol, cholesterol-ester (20:5, delta 5,8,11,14,17) [extracellular space] <=> 1-timnodnoyl-cholesterol, cholesterol-ester (20:5, delta 5,8,11,14,17) [cytosol]

1614. Transport of Cholesteryl Docosahexanoate, Cholesterol-Ester (22:6, Delta 4, 7, 10, 13, 16, 19)
   cholesteryl docosahexanoate, cholesterol-ester (22:6, delta 4,7,10,13,16,19) [extracellular space] <=> cholesteryl docosahexanoate, cholesterol-ester (22:6, delta 4,7,10,13,16,19) [cytosol]

1615. cholesterol ester transporter
   cholesterol ester [extracellular space] <=> cholesterol ester [cytosol]

1616. 24 trihydroxy cholesterol transport
   7-alpha,24(s)-dihydroxycholesterol [cytosol] <=> 7-alpha,24(s)-dihydroxycholesterol [extracellular space]

1617. 25 trihydroxy cholesterol transport
   7-alpha,25-dihydroxycholesterol [cytosol] <=> 7-alpha,25-dihydroxycholesterol [extracellular space]

1618. 27 trihydroxy cholesterol transport
   7-alpha,27-dihydroxycholesterol [cytosol] <=> 7-alpha,27-dihydroxycholesterol [extracellular space]

1619. ApoA1 vesicular transport
   apoa1 [cytosol] <=> apoa1 [extracellular space]

1620. ATP-binding Cassette (ABC) TCDB:3.A.1.208.9
   h2o [endoplasmic reticulum] + atp c10h12n5o13p3 [endoplasmic reticulum] + bilirubin beta-diglucuronide [endoplasmic reticulum] => H+ [endoplasmic reticulum] + adp c10h12n5o10p2 [endoplasmic reticulum] + phosphate [endoplasmic reticulum] + bilirubin beta-diglucuronide [extracellular space]
   Genes: Abcc3

1621. FAD trandport (Facilitated diffusion)
   FAD [extracellular space] <=> FAD [cytosol]

1622. Diffusion
   pyridoxal 5'-phosphate [extracellular space] <=> pyridoxal 5'-phosphate [cytosol]

1623. Facilitated diffusion
   Uridine 5'-triphosphate [cytosol] <=> Uridine 5'-triphosphate [extracellular space]

1624. ATP-binding Cassette (ABC) TCDB:3.A.1.204.5
   h2o [endoplasmic reticulum] + chsterol c [endoplasmic reticulum] + atp c10h12n5o13p3 [endoplasmic reticulum] => H+ [endoplasmic reticulum] + adp c10h12n5o10p2 [endoplasmic reticulum] + phosphate [endoplasmic reticulum] + chsterol c [extracellular space]
   Genes: Abcg5 and Abcg8

1625. H2S free diffusion
   hydrosulfide [cytosol] <=> hydrosulfide [extracellular space]

1626. Resistance-Nodulation-Cell Division (RND) TCDB:2.A.65.1.1
   sodium [extracellular space] + bilirubin cytosol [extracellular space] => bilirubin cytosol [cytosol] + sodium [cytosol]
   Genes: Cp

1627. Vesicular transport
   h2o [peroxisome] + atp c10h12n5o13p3 [peroxisome] + taurocholic acid c26h45no7s [peroxisome] => H+ [peroxisome] + adp c10h12n5o10p2 [peroxisome] + phosphate [peroxisome] + taurocholic acid c26h45no7s [extracellular space]

1628. Vesicular transport
   h2o [peroxisome] + atp c10h12n5o13p3 [peroxisome] + taurochenodeoxycholate [peroxisome] => H+ [peroxisome] + adp c10h12n5o10p2 [peroxisome] + phosphate [peroxisome] + taurochenodeoxycholate [extracellular space]

1629. bile acid intracellular transport
   taurochenodeoxycholate [extracellular space] <=> taurochenodeoxycholate [cytosol]
   Genes: Slc51a and Slc51b

1630. ATP-binding Cassette (ABC) TCDB:3.A.1.201.2
   atp c10h12n5o13p3 [cytosol] + h2o [cytosol] + taurochenodeoxycholate [cytosol] => H+ [cytosol] + phosphate [cytosol] + adp c10h12n5o10p2 [cytosol] + taurochenodeoxycholate [extracellular space]
   Genes: Slc10a2

1631. Glycoside-Pentoside-Hexuronide (GPH):Cation Symporter TCDB:2.A.28.1.1
   2 sodium [extracellular space] + taurochenodeoxycholate [extracellular space] => 2 sodium [cytosol] + taurochenodeoxycholate [cytosol]
   Genes: Slc10a1

1632. Transport reaction
   xanthurenic acid [cytosol] <=> xanthurenic acid [extracellular space]

1633. Concentrative Nucleoside Transporter (CNT) TCDB:2.A.41.2.3
   sodium [extracellular space] + deoxyadenosine [extracellular space] => sodium [cytosol] + deoxyadenosine [cytosol]
   Genes: LOC100751684 or LOC100758335

1634. Concentrative Nucleoside Transporter (CNT) TCDB:2.A.41.2.3
   sodium [extracellular space] + deoxycytidine [extracellular space] => sodium [cytosol] + deoxycytidine [cytosol]
   Genes: LOC100751684 or LOC100758335

1635. Concentrative Nucleoside Transporter (CNT) TCDB:2.A.41.2.4
   sodium [extracellular space] + deoxyguanosine [extracellular space] => sodium [cytosol] + deoxyguanosine [cytosol]
   Genes: LOC100751684 or LOC100758335

1636. Tcdb:2.A.47.1.9 Tcdb:2.A.29.7.2
   sodium [extracellular space] + citrate [extracellular space] => citrate [cytosol] + sodium [cytosol]
   Genes: Slc25a1 or Slc13a5

1637. ATP Exporter (ATP-E) TCDB:9.A.6.1.1
   atp c10h12n5o13p3 [cytosol] <=> atp c10h12n5o13p3 [extracellular space]

1638. Free diffusion
   formaldehyde [extracellular space] <=> formaldehyde [cytosol]

1639. Facilitated diffusion
   phosphate [cytosol] => phosphate [extracellular space]

1640. Utilized transport
   reduced glutathione [cytosol] => reduced glutathione [extracellular space]

1641. Glycoside-Pentoside-Hexuronide (GPH):Cation Symporter TCDB:2.A.28.1.1
   2 sodium [extracellular space] + taurolithocholate [extracellular space] => 2 sodium [cytosol] + taurolithocholate [cytosol]
   Genes: Slc10a1

1642. Glycoside-Pentoside-Hexuronide (GPH):Cation Symporter TCDB:2.A.28.1.1
   2 sodium [extracellular space] + glycolithocholate [extracellular space] => 2 sodium [cytosol] + glycolithocholate [cytosol]
   Genes: Slc10a1

1643. Glycoside-Pentoside-Hexuronide (GPH):Cation Symporter TCDB:2.A.28.1.1
   2 sodium [extracellular space] + tauroursodeoxycholate [extracellular space] => 2 sodium [cytosol] + tauroursodeoxycholate [cytosol]
   Genes: Slc10a1

1644. Glycoside-Pentoside-Hexuronide (GPH):Cation Symporter TCDB:2.A.28.1.1
   2 sodium [extracellular space] + glycoursodeoxycholate [extracellular space] => 2 sodium [cytosol] + glycoursodeoxycholate [cytosol]
   Genes: Slc10a1

1645. Utilized transport
   bilirubin cytosol [extracellular space] => bilirubin cytosol [cytosol]

1646. ATP-binding Cassette (ABC) TCDB:3.A.1.211.1
   atp c10h12n5o13p3 [cytosol] + h2o [cytosol] + gm4-pool [cytosol] => H+ [cytosol] + phosphate [cytosol] + adp c10h12n5o10p2 [cytosol] + gm4-pool [extracellular space]
   Genes: Abca1

1647. ATP-binding Cassette (ABC) TCDB:3.A.1.211.1
   atp c10h12n5o13p3 [cytosol] + h2o [cytosol] + decanoate (n-c10:0) [cytosol] => H+ [cytosol] + phosphate [cytosol] + adp c10h12n5o10p2 [cytosol] + decanoate (n-c10:0) [extracellular space]
   Genes: Abca1

1648. ATP-binding Cassette (ABC) TCDB:3.A.1.208.15
   atp c10h12n5o13p3 [cytosol] + h2o [cytosol] + reduced glutathione [cytosol] => H+ [cytosol] + phosphate [cytosol] + adp c10h12n5o10p2 [cytosol] + reduced glutathione [extracellular space]
   Genes: Abcc5

1649. D-xylose reversible transport
   aldehydo-d-xylose [extracellular space] <=> aldehydo-d-xylose [cytosol]
   Genes: LOC100770570

1650. Xylitol transport via passive diffusion
   xylitol c5h12o5 [extracellular space] <=> xylitol c5h12o5 [cytosol]

1651. Major Facilitator(MFS) TCDB:2.A.1.14.6
   sodium [extracellular space] + phosphate [extracellular space] => phosphate [cytosol] + sodium [cytosol]
   Genes: Slc17a1

1652. Concentrative Nucleoside Transporter (CNT) TCDB:2.A.41.2.3
   sodium [extracellular space] + deoxyuridine [extracellular space] => sodium [cytosol] + deoxyuridine [cytosol]
   Genes: LOC100751684

1653. Concentrative Nucleoside Transporter (CNT) TCDB:2.A.41.2.4
   sodium [extracellular space] + deoxyinosine [extracellular space] => sodium [cytosol] + deoxyinosine [cytosol]
   Genes: Slc28a2

1654. Transport of 3-Hydroxy-Sebacic Acid, Extracellular
   3-Hydroxydecanedioic acid [cytosol] => 3-Hydroxydecanedioic acid [extracellular space]

1655. Transport of 3-Hydoxy-Suberic Acid, Extracellular
   3-Hydroxysuberic acid [cytosol] => 3-Hydroxysuberic acid [extracellular space]

1656. Glucuronidated Compound Transport (CA-24G)
   cholic acid-24glucuronide, ca-24g [cytosol] <=> cholic acid-24glucuronide, ca-24g [endoplasmic reticulum]

1657. Glucuronidated Compound Transport (CDCA-24G)
   chenodeoxycholic acid-24glucuronide, cdca-24g [cytosol] <=> chenodeoxycholic acid-24glucuronide, cdca-24g [endoplasmic reticulum]

1658. Glucuronidated Compound Transport (CDCA-3G)
   chenodeoxycholic acid-3glucuronide, cdca-3g [cytosol] <=> chenodeoxycholic acid-3glucuronide, cdca-3g [endoplasmic reticulum]

1659. Glucuronidated Compound Transport (DCA-24g)
   deoxycholic acid-24glucuronide, cda-24g [cytosol] <=> deoxycholic acid-24glucuronide, cda-24g [endoplasmic reticulum]

1660. Glucuronidated Compound Transport (DCA-3G)
   deoxycholic acid-3glucuronide, cda-3g [cytosol] <=> deoxycholic acid-3glucuronide, cda-3g [endoplasmic reticulum]

1661. Glucuronidated Compound Transport (HCA-24G)
   hyocholic acid-24glucuronide, hca-24g [cytosol] <=> hyocholic acid-24glucuronide, hca-24g [endoplasmic reticulum]

1662. Glucuronidated Compound Transport (HCA-6G)
   hyocholic acid-6glucuronide, hca-6g [cytosol] <=> hyocholic acid-6glucuronide, hca-6g [endoplasmic reticulum]

1663. Glucuronidated Compound Transport (HDCA-6G)
   hyodeoxycholic acid-6glucuronide, hdca-6g [cytosol] <=> hyodeoxycholic acid-6glucuronide, hdca-6g [endoplasmic reticulum]

1664. Glucuronidated Compound Transport (LCA-24G)
   lithocholic acid-24glucuronide, cdca-24g [cytosol] <=> lithocholic acid-24glucuronide, cdca-24g [endoplasmic reticulum]

1665. Glucuronidated Compound Transport (LCA-3G)
   lithocholic acid-3glucuronide, cdca-3g [cytosol] <=> lithocholic acid-3glucuronide, cdca-3g [endoplasmic reticulum]

1666. Bile salt transport (hyodeoxycholic acid)
   hyodesoxycholic acid [cytosol] <=> hyodesoxycholic acid [endoplasmic reticulum]

1667. Formation of Glycerol-3-Phosphate
   glycerol 2-phosphate <=> glycerol 3-phosphate  (cytosol)

1668. Active Transport of 8-Dehydrocholesterol
   atp c10h12n5o13p3 [cytosol] + h2o [cytosol] + 8-dehydrocholesterol; 3beta-cholesta-5,8-dien-3-ol [cytosol] => H+ [cytosol] + phosphate [cytosol] + adp c10h12n5o10p2 [cytosol] + 8-dehydrocholesterol; 3beta-cholesta-5,8-dien-3-ol [extracellular space]

1669. Transport of 8-Dehydrocholesterol, Diffusion
   8-dehydrocholesterol; 3beta-cholesta-5,8-dien-3-ol [cytosol] <=> 8-dehydrocholesterol; 3beta-cholesta-5,8-dien-3-ol [extracellular space]

1670. Transport of L-Threonate by Active Transport
   atp c10h12n5o13p3 [cytosol] + h2o [cytosol] + l-threonate [cytosol] => H+ [cytosol] + phosphate [cytosol] + adp c10h12n5o10p2 [cytosol] + l-threonate [extracellular space]

1671. P-Cresol Uptake into the Liver
   p-cresol [extracellular space] => p-cresol [cytosol]

1672. Secretion of P-Cresol Sulfate
   p-cresol sulfate [cytosol] => p-cresol sulfate [extracellular space]

1673. HMR_9728
   glycogen [cytosol] <=> glycogen [extracellular space]

1674. HMR 8023
   peptidyl-l-lysine [cytosol] <=> peptidyl-l-lysine [extracellular space]

1675. Fumarate transport via diffusion (reversible)
   fumarate [extracellular space] <=> fumarate [cytosol]

1676. Transport of Hexanoyl-Glycine
   hexanoyl-glycine [cytosol] => hexanoyl-glycine [extracellular space]

1677. Transport of 7, 10, 13-Hexadecatrienoic Acid into Extracellular Space
   atp c10h12n5o13p3 [cytosol] + h2o [cytosol] + (z,z,z)-7,10,13-hexadecatrienoic acid [cytosol] => H+ [cytosol] + phosphate [cytosol] + adp c10h12n5o10p2 [cytosol] + (z,z,z)-7,10,13-hexadecatrienoic acid [extracellular space]

1678. Transport of Trans-Delta-2-Heptadecanoic Acid, Extracellular
   atp c10h12n5o13p3 [cytosol] + h2o [cytosol] + trans-delta-2-heptadecanoic acid [cytosol] => H+ [cytosol] + phosphate [cytosol] + adp c10h12n5o10p2 [cytosol] + trans-delta-2-heptadecanoic acid [extracellular space]

1679. Transport of Trans, Cis, Cis-2, 11, 14-Eicosatrienoic Acid
   atp c10h12n5o13p3 [cytosol] + h2o [cytosol] + trans,cis,cis-2,11,14-eicosatrienoic acid [cytosol] => H+ [cytosol] + phosphate [cytosol] + adp c10h12n5o10p2 [cytosol] + trans,cis,cis-2,11,14-eicosatrienoic acid [extracellular space]

1680. Dopamine 4-0-Sulfate Transport (Diffusion)
   dopamine 4-o-sulphate [cytosol] => dopamine 4-o-sulphate [extracellular space]

1681. Ganglioside Ga1 (Asialo Gm1) Endocytosis
   gibberellin a1(1-) [extracellular space] => gibberellin a1(1-) [lysosome]

1682. Transport of 12-Hydroperoxyeicosa-5, 8, 10, 14-Tetraenoate, by FATP
   atp c10h12n5o13p3 [cytosol] + h2o [cytosol] + 12(S)-HPETE [cytosol] => H+ [cytosol] + phosphate [cytosol] + adp c10h12n5o10p2 [cytosol] + 12(S)-HPETE [extracellular space]
   Genes: Slc27a1 or Slc27a4

1683. Transport of 12-Hydroperoxyeicosa-5, 8, 10, 14-Tetraenoate, by Diffusion
   12(S)-HPETE [extracellular space] => 12(S)-HPETE [cytosol]

1684. Transport of 15-Hydroperoxyeicosatetraenoic acid, by FATP
   atp c10h12n5o13p3 [cytosol] + h2o [cytosol] + 15-hydroperoxyeicosatetraenoic acid [cytosol] => H+ [cytosol] + phosphate [cytosol] + adp c10h12n5o10p2 [cytosol] + 15-hydroperoxyeicosatetraenoic acid [extracellular space]
   Genes: Slc27a3

1685. Transport of 15-Hydroperoxyeicosatetraenoic acid, by Diffusion
   15-hydroperoxyeicosatetraenoic acid [extracellular space] => 15-hydroperoxyeicosatetraenoic acid [cytosol]

1686. Transport of 5, 8, 11, 14, 17-Eicosapentenoic Acid, Extracellular Space
   atp c10h12n5o13p3 [cytosol] + h2o [cytosol] + 5,8,11,14,17-eicosapentenoic acid [cytosol] => H+ [cytosol] + phosphate [cytosol] + adp c10h12n5o10p2 [cytosol] + 5,8,11,14,17-eicosapentenoic acid [extracellular space]
   Genes: Abca1

1687. fatty acid transport via diffusion
   5,8,11,14,17-eicosapentenoic acid [extracellular space] <=> 5,8,11,14,17-eicosapentenoic acid [cytosol]

1688. fatty acid transport via diffusion
   adrenic acid [extracellular space] <=> adrenic acid [cytosol]

1689. fatty acid electroneutral transport
   sodium [cytosol] + adrenic acid [cytosol] <=> sodium [extracellular space] + adrenic acid [extracellular space]
   Genes: Slc27a3 or Slc27a4 or Slc27a1 or Slc27a2 or Slc27a5 or Slc27a6

Subsystem: TRANSPORT, EXTRACELLULAR